Cardiolipin Biosynthesis CL(i-13:0/i-22:0/i-16:0/i-13:0) (SMP0060366, PW061316)

Organism: Homo sapiens
Category: Disease

Description:
Cardiolipin (CL) is an important component of the inner mitochondrial membrane where it constitutes about 20% of the total lipid composition. It is essential for the optimal function of numerous enzymes that are involved in mitochondrial energy metabolism. (Wikipedia) Cardiolipin biosynthesis occurs mainly in the mitochondria, but there also exists an alternative synthesis route for CDP-diacylglycerol that takes place in the endoplasmic reticulum. This second route may supplement this pathway. All membrane-localized enzymes are coloured dark green in the image. First, dihydroxyacetone phosphate (or glycerone phosphate) from glycolysis is used by the cytosolic enzyme glycerol-3-phosphate dehydrogenase [NAD(+)] to synthesize sn-glycerol 3-phosphate. Second, the mitochondrial outer membrane enzyme glycerol-3-phosphate acyltransferase esterifies an acyl-group to the sn-1 position of sn-glycerol 3-phosphate to form 1-acyl-sn-glycerol 3-phosphate (lysophosphatidic acid or LPA). Third, the enzyme 1-acyl-sn-glycerol-3-phosphate acyltransferase converts LPA into phosphatidic acid (PA or 1,2-diacyl-sn-glycerol 3-phosphate) by esterifying an acyl-group to the sn-2 position of the glycerol backbone. PA is then transferred to the inner mitochondrial membrane to continue cardiolipin synthesis. Fourth, magnesium-dependent phosphatidate cytidylyltransferase catalyzes the conversion of PA into CDP-diacylglycerol. Fifth, CDP-diacylglycerol--glycerol-3-phosphate 3-phosphatidyltransferase synthesizes phosphatidylglycerophosphate (PGP). Sixth, phosphatidylglycerophosphatase and protein-tyrosine phosphatase dephosphorylates PGP to form phosphatidylglycerol (PG). Last, cardiolipin synthase catalyzes the synthesis of cardiolipin by transferring a phosphatidyl group from a second CDP-diacylglycerol to PG. It requires a divalent metal cation cofactor. Newly synthesized cardiolipins undergo remodeling, a process carried out by the enzyme tafazzin. A mutated tafazzin gene disrupts this post-synthetic remodeling and causes Barth syndrome (BTHS), an X-linked human disease (PMID: 16973164). BTHS patients seem to lack acyl specificity and consequently, many potential cardiolipin species can exist (PMID: 16226238).

Steps:
1. NADH + Dihydroxyacetone phosphate + Hydrogen Ion => NAD + Glycerol 3-phosphate; enzyme: Glycerol-3-phosphate dehydrogenase [NAD(+)], cytoplasmic (GPD1)
2. Isotridecanoyl-CoA + Glycerol 3-phosphate => Coenzyme A + LPA(i-13:0/0:0); enzyme: Glycerol-3-phosphate acyltransferase 1, mitochondrial (GPAM)
3. LPA(i-13:0/0:0) + Isodocosanoyl-CoA => Coenzyme A + PA(i-13:0/i-22:0); enzyme: 1-acyl-sn-glycerol-3-phosphate acyltransferase epsilon (AGPAT5)
4. Cytidine triphosphate + PA(i-13:0/i-22:0) => CDP-DG(i-13:0/i-22:0) + Pyrophosphate; enzyme: Phosphatidate cytidylyltransferase 2 (CDS2); EC 2.7.7.41
5. CDP-DG(i-13:0/i-22:0) + Glycerol 3-phosphate => Cytidine monophosphate + PGP(i-13:0/i-22:0); enzyme: CDP-diacylglycerol--glycerol-3-phosphate 3-phosphatidyltransferase, mitochondrial (PGS1); EC 2.7.8.5
6. Water + PGP(i-13:0/i-22:0) => PG(i-13:0/i-22:0) + Phosphate; enzyme: Phosphatidylglycerophosphatase and protein-tyrosine phosphatase 1 (PTPMT1)
7. CDP-DG(i-16:0/i-13:0) + PG(i-13:0/i-22:0) => Cytidine monophosphate + CL(i-13:0/i-22:0/i-16:0/i-13:0); enzyme: Cardiolipin synthase (CRLS1)

Linked pathways:
Glycolysis via Dihydroxyacetone phosphate

Proteins:
Phosphatidate cytidylyltransferase 2 (CDS2, O95674); Cardiolipin synthase (CRLS1, Q9UJA2); CDP-diacylglycerol--glycerol-3-phosphate 3-phosphatidyltransferase, mitochondrial (PGS1, Q32NB8); Glycerol-3-phosphate acyltransferase 1, mitochondrial (GPAM, Q9HCL2); Glycerol-3-phosphate dehydrogenase [NAD(+)], cytoplasmic (GPD1, P21695); Phosphatidylglycerophosphatase and protein-tyrosine phosphatase 1 (PTPMT1, Q8WUK0); 1-acyl-sn-glycerol-3-phosphate acyltransferase epsilon (AGPAT5, Q9NUQ2)

Metabolites:
CDP-DG(i-13:0/i-22:0); CDP-DG(i-16:0/i-13:0); CL(i-13:0/i-22:0/i-16:0/i-13:0); Coenzyme A; Cytidine monophosphate; Cytidine triphosphate; Dihydroxyacetone phosphate; Glycerol 3-phosphate; Hydrogen Ion; Isodocosanoyl-CoA; Isotridecanoyl-CoA; LPA(i-13:0/0:0); NAD; NADH; PA(i-13:0/i-22:0); PG(i-13:0/i-22:0); PGP(i-13:0/i-22:0); Phosphate; Pyrophosphate; Water

References:
PMID 16678169, PMID 21173190, PMID 22409430, PMID 18238778, PMID 16460752, PMID 24549054, PMID 7772607, PMID 14702039, PMID 17974005